beta-Alanine metabolism in Vibrio parahaemolyticus RIMD 2210633
Subsystem of AGORA 1.03 Vibrio parahaemolyticus RIMD 2210633, a genome-scale metabolic model of Vibrio parahaemolyticus RIMD 2210633. It holds 4 reactions and 4 genes.

1. Aminobutyraldehyde Dehydrogenase (ABUTD), EC 1.2.1.-, 1.2.1.19, 1.2.1.3
   4-Aminobutanal + Water + Nicotinamide adenine dinucleotide => 4-Aminobutanoate + 2 proton + Nicotinamide adenine dinucleotide - reduced  (cytosol)
   Genes: (g.421.peg.2419 or g.421.peg.962) or (g.421.peg.1937 or g.421.peg.1735)

2. 4-Aminobutyraldehyde:nad[c]+ oxidoreductase (ABUTR)
   4-Aminobutanal + Water + Nicotinamide adenine dinucleotide phosphate <=> 4-Aminobutanoate + 2 proton + Nicotinamide adenine dinucleotide phosphate - reduced  (cytosol)
   Genes: g.421.peg.2419 or g.421.peg.962

3. Aspartate 1-Decarboxylase (ASP1DC), EC 4.1.1.11, 4.1.1.15
   L-aspartate(1-) + proton => beta-alanine + carbon dioxide  (cytosol)
   Genes: unknown gene

4. Beta-Aminopropion Aldehyde:NAD+ Oxidoreductase (BAMPPALDOX)
   beta-Aminopropion aldehyde + Water + Nicotinamide adenine dinucleotide => beta-alanine + 2 proton + Nicotinamide adenine dinucleotide - reduced  (cytosol)
   Genes: g.421.peg.962 or g.421.peg.2419

Genes: g.421.peg.2419, g.421.peg.962, g.421.peg.1937, g.421.peg.1735